One subsystem of Lactobacillus johnsonii strain UBA1156 (Tjmoutinho/Lactobacillus), a genome-scale metabolic model of Lactobacillus johnsonii: 7 reactions and 4 genes.
The model file names no subsystems; reactions are grouped by the subsystem or pathway that their identifiers have in BiGG, VMH, KEGG or MetaCyc, so a group may be only a fragment of its pathway.

- ATP + L-Lysine + UDP-N-acetylmuramoyl-L-alanyl-D-glutamate <=> ADP + Phosphate + H+ + UDP-N-acetylmuramoyl-L-alanyl-D-glutamyl-L-lysine in the cytosol. UDP-N-acetylmuramoyl-L-alanyl-D-glutamate:L-lysine gamma-ligase (ADP-forming) (EC 6.3.2.7), encoded by 33959_._342_._peg_._220.
- H2O + Bactoprenyl diphosphate => Phosphate + 2 H+ + Undecaprenylphosphate in the cytosol. Undecaprenyl-diphosphate phosphohydrolase (EC 3.6.1.27), no gene assigned.
- Undecaprenylphosphate + UDPMurAc(oyl-L-Ala-D-gamma-Glu-L-Lys-D-Ala-D-Ala) <=> UMP + MurAc(oyl-L-Ala-D-gamma-Glu-L-Lys-D-Ala-D-Ala)-diphospho- undecaprenol in the cytosol. UDPMurAc(oyl-L-Ala-D-gamma-Glu-L-Lys-D-Ala-D-Ala):undecaprenyl-phosphate phospho-N-acetylmuramoyl-pentapeptide-transferase (EC 2.7.8.13), encoded by 33959_._342_._peg_._1010.
- Undecaprenylphosphate + UDP-N-acetylmuramoyl-L-alanyl-D-glutamyl-6-carboxy-L-lysyl-D-alanyl- D-alanine <=> UMP + Undecaprenyl-diphospho-N-acetylmuramoyl-L-alanyl-D-glutamyl-meso-2-6-diaminopimeloyl-D-alanyl-D-alanine in the cytosol. UDP-N-acetylmuramoyl-L-alanyl-gamma-D-glutamyl-meso-2,6-diaminopimeloyl-D-alanyl-D-alanine:undecaprenyl-phosphate phospho-N-acetylmuramoyl-pentapeptide-transferase (EC 2.7.8.13), encoded by 33959_._342_._peg_._1010.
- UDP-N-acetylglucosamine + Undecaprenyl-diphospho-N-acetylmuramoyl-L-alanyl-D-glutamyl-meso-2-6-diaminopimeloyl-D-alanyl-D-alanine <=> UDP + Undecaprenyl-diphospho-N-acetylmuramoyl--N-acetylglucosamine-L-ala-D-glu-meso-2-6-diaminopimeloyl-D-ala-D-ala in the cytosol. UDP-N-acetyl-D-glucosamine:undecaprenyl-diphospho-N-acetylmuramoyl-L-alanyl-gamma-D-glutamyl-meso-2,6-diaminopimeloyl-D-alanyl-D-alanine 4-beta-N-acetylglucosaminlytransferase (EC 2.4.1.227), encoded by 33959_._342_._peg_._1012.
- UDP-N-acetylglucosamine + MurAc(oyl-L-Ala-D-gamma-Glu-L-Lys-D-Ala-D-Ala)-diphospho- undecaprenol <=> UDP + Undecaprenyl-diphospho-N-acetylmuramoyl-(N-acetylglucosamine)-L-alanyl-gamma-D-glutamyl-L-lysyl-D-alanyl-D-alanine in the cytosol. UDP-N-acetyl-D-glucosamine:N-acetyl-alpha-D-muramyl(oyl-L-Ala-gamma-D-Glu-L-Lys-D-Ala-D-Ala)-diphosphoundecaprenol 4-beta-N-acetylglucosaminlytransferase (EC 2.4.1.227), encoded by 33959_._342_._peg_._1012.
- ATP + NH3 + Undecaprenyl-diphospho-N-acetylmuramoyl-(N-acetylglucosamine)-L-alanyl-gamma-D-glutamyl-L-lysyl-D-alanyl-D-alanine => ADP + Phosphate + H+ + Undecaprenyl-diphospho-N-acetylmuramoyl-(N-acetylglucosamine)-L-alanyl-D-isoglutaminyl-L-lysyl-D-alanyl-D-alanine in the cytosol. Undecaprenyl-diphospho-N-acetylmuramoyl-(N-acetylglucosamine)-L-alanyl-gamma-D-glutamyl-L-lysyl-D-alanyl-D-alanine:ammonia ligase (ADP-forming) (EC 6.3.5.-), encoded by 33959_._342_._peg_._214.

Genes: 33959_._342_._peg_._1012, 33959_._342_._peg_._1010, 33959_._342_._peg_._220, 33959_._342_._peg_._214

Subsystem: Peptidoglycan biosynthesis